AGORA2 Clostridium perfringens B str ATCC 3626: Phenylalanine metabolism
Organism: Clostridium perfringens B str ATCC 3626
15 reactions and 19 genes.

reaction | equation | compartment | EC | gene rule | PMID
AROH: L-Arogenate hydro-lyase | L-Arogenate + H+ → CO2 + H2O + L-phenylalanine | cytosol | 4.2.1.51 | AC1_RS14340 or AC1_RS14760 | -
PHYCBOXL: L-Phenylalanine Carboxy-Lyase | H+ + L-phenylalanine → CO2 + 2-phenylethanamine | cytosol | 4.1.1.28, 4.1.1.53 | WP_003449341.1 | -
DDPA: 3-deoxy-D-arabino-heptulosonate 7-phosphate synthetase | D-Erythrose 4-phosphate + H2O + Phosphoenolpyruvate → 2-Dehydro-3-deoxy-D-arabino-heptonate 7-phosphate + phosphate | cytosol | 4.1.2.15 | unknown genes and AC1_RS06445 | -
DHQS: 3-dehydroquinate synthase | 2-Dehydro-3-deoxy-D-arabino-heptonate 7-phosphate → 3-Dehydroquinate + phosphate | cytosol | 4.2.3.4 | AC1_RS06440 or WP_011009977.1 | -
DHQTi: 3-dehydroquinate dehydratase, irreversible | 3-Dehydroquinate → 3-Dehydroshikimate + H2O | cytosol | 4.2.1.10 | AC1_RS06410 or aroQ [WP_003457042.1] | -
SHK3Dr: shikimate dehydrogenase | 3-Dehydroshikimate + H+ + NADPH ⇌ NADP+ + Shikimate | cytosol | 1.1.1.25 | AC1_RS06420 or WP_003456991.1 | -
SHKK: shikimate kinase | ATP + Shikimate → ADP + H+ + Shikimate 5-phosphate | cytosol | 2.7.1.71 | AC1_RS06415 or WP_003457105.1 | -
PSCVT: 3-phosphoshikimate 1-carboxyvinyltransferase | Phosphoenolpyruvate + Shikimate 5-phosphate ⇌ 5-O-(1-Carboxyvinyl)-3-phosphoshikimate + phosphate | cytosol | 2.5.1.19 | AC1_RS06435 | -
CHORS: chorismate synthase | 5-O-(1-Carboxyvinyl)-3-phosphoshikimate → chorismate + phosphate | cytosol | 4.2.3.5 | AC1_RS06430 or WP_003456932.1 | -
CHORM: chorismate mutase | chorismate → Prephenate | cytosol | 5.4.99.5 | I6G60_RS12910 [WP_003457089.1] | -
PPNDH: prephenate dehydratase | H+ + Prephenate → CO2 + H2O + keto-phenylpyruvate | cytosol | 4.2.1.51 | AC1_RS14760 or AC1_RS14340 | -
PHPDC: Phenylpyruvate decarboxylase | H+ + keto-phenylpyruvate → CO2 + phenylacetaldehyde | cytosol | - | WP_003458011.1 or WP_003458563.1 | -
HKNDDH: 2-hydroxy-6-ketonona-2,4-dienedioic acid hydrolase | H2O + 2-Hydroxy-6-oxonona-2,4-diene-1,9-dioate → H+ + 2-Oxopent-4-enoate + Succinate | cytosol | 3.7.1.- | AC1_RS05125 | -
HKNTDH: 2-hydroxy-6-ketononotrienedioate hydrolase | H2O + 2-hydroxy-6-ketononatrienedioate → Fumarate + H+ + 2-Oxopent-4-enoate | cytosol | 3.7.1.14 | AC1_RS05125 | -
PADCL: phenylacrylic acid decarboxylase | trans-4-coumarate + H+ ⇌ 4-Vinylphenol + CO2 | cytosol | - | WP_003458011.1 or WP_003458563.1 | -

Genes: AC1_RS14340, AC1_RS14760, I6G60_RS12910, AC1_RS06430, WP_003456932.1, AC1_RS06445, AC1_RS06440, WP_011009977.1, AC1_RS06410, aroQ, AC1_RS05125, WP_003458011.1, WP_003458563.1, WP_003449341.1, AC1_RS06435, AC1_RS06420, WP_003456991.1, AC1_RS06415, WP_003457105.1